# Phenylalanine, tyrosine and tryptophan biosynthesis - Salmonella bongori serovar 48:z41:--
KEGG pathway sbv00400
Organism: Salmonella bongori serovar 48:z41:-- (Prokaryotes > Bacteria > Enterobacteria > Salmonella)
Genes are placed on KEGG's reference pathway by orthology. The organism may not use every step.
Class: Metabolism > Amino acid metabolism

Shikimate pathway, phosphoenolpyruvate + erythrose-4P => chorismate (module M00022, complete in this genome):
(1) Phosphoenolpyruvate + D-Erythrose 4-phosphate => 2-Dehydro-3-deoxy-D-arabino-heptonate 7-phosphate. Phosphoenolpyruvate + D-Erythrose 4-phosphate + H2O <=> 2-Dehydro-3-deoxy-D-arabino-heptonate 7-phosphate + Orthophosphate (R01826, EC 2.5.1.54). Catalysed by 3-deoxy-7-phosphoheptulonate synthase: N643_11625, N643_05720, N643_03305.
(2) 2-Dehydro-3-deoxy-D-arabino-heptonate 7-phosphate => 3-Dehydroquinate. 2-Dehydro-3-deoxy-D-arabino-heptonate 7-phosphate <=> 3-Dehydroquinate + Orthophosphate (R03083, EC 4.2.3.4). Catalysed by 3-dehydroquinate synthase: aroB (N643_15345).
(3) 3-Dehydroquinate <=> 3-Dehydroshikimate. 3-Dehydroquinate <=> 3-Dehydroshikimate + H2O (R03084, EC 4.2.1.10). Catalysed by 3-dehydroquinate dehydratase I: N643_05740.
(4) 3-Dehydroshikimate <=> Shikimate. Shikimate + NADP+ <=> 3-Dehydroshikimate + NADPH + H+ (R02413, EC 1.1.1.25). Catalysed by shikimate dehydrogenase: N643_14925.
(5) Shikimate => Shikimate 3-phosphate. ATP + Shikimate <=> ADP + Shikimate 3-phosphate (R02412, EC 2.7.1.71). Catalysed by shikimate kinase: aroL (N643_01635), aroK (N643_15350).
(6) Shikimate 3-phosphate <=> 5-O-(1-Carboxyvinyl)-3-phosphoshikimate. Phosphoenolpyruvate + Shikimate 3-phosphate <=> Orthophosphate + 5-O-(1-Carboxyvinyl)-3-phosphoshikimate (R03460, EC 2.5.1.19). Catalysed by 3-phosphoshikimate 1-carboxyvinyltransferase: N643_04150.
(7) 5-O-(1-Carboxyvinyl)-3-phosphoshikimate => Chorismate. 5-O-(1-Carboxyvinyl)-3-phosphoshikimate <=> Chorismate + Orthophosphate (R01714, EC 4.2.3.5). Catalysed by chorismate synthase: N643_10585.

Tryptophan biosynthesis, chorismate => tryptophan (module M00023, complete in this genome):
(1) Chorismate => Anthranilate. Chorismate + Ammonia <=> Anthranilate + Pyruvate + H2O (R00985, EC 4.1.3.27). Catalysed by anthranilate synthase component I: N643_07640; anthranilate synthase/phosphoribosyltransferase: N643_07645. Alternatively: Chorismate + L-Glutamine <=> Anthranilate + Pyruvate + L-Glutamate (R00986, EC 4.1.3.27). Catalysed by anthranilate synthase component I: N643_07640; anthranilate synthase/phosphoribosyltransferase: N643_07645.
(2) Anthranilate <=> N-(5-Phospho-D-ribosyl)anthranilate. N-(5-Phospho-D-ribosyl)anthranilate + Diphosphate <=> Anthranilate + 5-Phospho-alpha-D-ribose 1-diphosphate (R01073, EC 2.4.2.18). Catalysed by anthranilate synthase/phosphoribosyltransferase: N643_07645.
(3) N-(5-Phospho-D-ribosyl)anthranilate <=> 1-(2-Carboxyphenylamino)-1-deoxy-D-ribulose 5-phosphate (R03509, EC 5.3.1.24). Catalysed by indole-3-glycerol phosphate synthase / phosphoribosylanthranilate isomerase: N643_07650.
(4) 1-(2-Carboxyphenylamino)-1-deoxy-D-ribulose 5-phosphate <=> Indoleglycerol phosphate. 1-(2-Carboxyphenylamino)-1-deoxy-D-ribulose 5-phosphate <=> Indoleglycerol phosphate + CO2 + H2O (R03508, EC 4.1.1.48). Catalysed by indole-3-glycerol phosphate synthase / phosphoribosylanthranilate isomerase: N643_07650.
(5) Indoleglycerol phosphate <=> L-Tryptophan. L-Serine + Indoleglycerol phosphate <=> L-Tryptophan + D-Glyceraldehyde 3-phosphate + H2O (R02722, EC 4.2.1.20). Catalysed by tryptophan synthase alpha chain: N643_07660; tryptophan synthase beta chain: N643_07655.

Phenylalanine biosynthesis, chorismate => phenylpyruvate => phenylalanine (module M00024, complete in this genome):
(1) Chorismate <=> Prephenate (R01715, EC 5.4.99.5). Catalysed by chorismate mutase: N643_05285; chorismate mutase / prephenate dehydratase: pheA (N643_11610); chorismate mutase / prephenate dehydrogenase: tyrA (N643_11620).
(2) Prephenate => Phenylpyruvate. Prephenate <=> Phenylpyruvate + H2O + CO2 (R01373, EC 4.2.1.51). Catalysed by chorismate mutase / prephenate dehydratase: pheA.
(3) Phenylpyruvate <=> L-Phenylalanine. L-Phenylalanine + 2-Oxoglutarate <=> Phenylpyruvate + L-Glutamate (R00694, EC 2.6.1.1, 2.6.1.57, 2.6.1.9). Catalysed by aspartate aminotransferase: N643_04250; histidinol-phosphate aminotransferase: N643_09205; aromatic-amino-acid transaminase: N643_18645.

Tyrosine biosynthesis, chorismate => HPP => tyrosine (module M00025, complete in this genome):
(1) Chorismate <=> Prephenate. Reaction R01715 (N643_05285, pheA, tyrA), as in step 1 of module M00024.
(2) Prephenate <=> 3-(4-Hydroxyphenyl)pyruvate. Prephenate + NAD+ <=> 3-(4-Hydroxyphenyl)pyruvate + CO2 + NADH + H+ (R01728, EC 1.3.1.12). Catalysed by chorismate mutase / prephenate dehydrogenase: tyrA.
(3) 3-(4-Hydroxyphenyl)pyruvate <=> L-Tyrosine. L-Tyrosine + 2-Oxoglutarate <=> 3-(4-Hydroxyphenyl)pyruvate + L-Glutamate (R00734, EC 2.6.1.1, 2.6.1.57, 2.6.1.9). Catalysed by aspartate aminotransferase: N643_04250; histidinol-phosphate aminotransferase: N643_09205; aromatic-amino-acid transaminase: N643_18645.

Further reactions:
  Prephenate => L-Arogenate. Oxaloacetate + L-Arogenate <=> L-Aspartate + Prephenate (R01731, EC 2.6.1.57). Catalysed by aromatic-amino-acid transaminase: N643_18645.
  L-Arogenate => L-Phenylalanine. L-Arogenate <=> L-Phenylalanine + H2O + CO2 (R00691, EC 4.2.1.51). Catalysed by chorismate mutase / prephenate dehydratase: pheA.
  Indoleglycerol phosphate <=> Indole. Indoleglycerol phosphate <=> Indole + D-Glyceraldehyde 3-phosphate (R02340, EC 4.2.1.20). Catalysed by tryptophan synthase alpha chain: N643_07660; tryptophan synthase beta chain: N643_07655.
  Indole => L-Tryptophan. L-Serine + Indole <=> L-Tryptophan + H2O (R00674, EC 4.2.1.20). Catalysed by tryptophan synthase alpha chain: N643_07660; tryptophan synthase beta chain: N643_07655.

Compounds on the reference map, across all species:
Phosphoenolpyruvate; L-Tryptophan; L-Phenylalanine; L-Tyrosine; Anthranilate; 5-Phospho-alpha-D-ribose 1-diphosphate; Phenylpyruvate; 3,4-Dihydroxybenzoate; Chorismate; Prephenate; D-Erythrose 4-phosphate; Quinate; D-Fructose 1,6-bisphosphate; L-Aspartate 4-semialdehyde; Indole; Shikimate; 3-Hydroxybenzoate; L-Arogenate; 3-Dehydroquinate; D-Fructose 1-phosphate; 3-(4-Hydroxyphenyl)pyruvate; 5-O-(1-Carboxyvinyl)-3-phosphoshikimate; 1-(2-Carboxyphenylamino)-1-deoxy-D-ribulose 5-phosphate; 3-Dehydroshikimate; Shikimate 3-phosphate; Indoleglycerol phosphate; N-(5-Phospho-D-ribosyl)anthranilate; 2-Dehydro-3-deoxy-D-arabino-heptonate 7-phosphate; 6-Deoxy-5-ketofructose 1-phosphate; 2-Amino-3,7-dideoxy-D-threo-hept-6-ulosonic acid; L-Homophenylalanine; 2-Oxo-4-phenylbutyric acid; 2-Benzylmalic acid; 3-Benzylmalic acid; (4R,5R)-4,5-Dihydroxycyclohexa-1(6),2-diene-1-carboxylate

Modules complete in this genome:
  Shikimate pathway, phosphoenolpyruvate + erythrose-4P => chorismate (M00022)
  Tryptophan biosynthesis, chorismate => tryptophan (M00023)
  Phenylalanine biosynthesis, chorismate => phenylpyruvate => phenylalanine (M00024)
  Tyrosine biosynthesis, chorismate => HPP => tyrosine (M00025)

Related pathways:
  Glycolysis / Gluconeogenesis; Pentose phosphate pathway; Ubiquinone and other terpenoid-quinone biosynthesis; Tyrosine metabolism; Phenylalanine metabolism; Benzoate degradation; Tryptophan metabolism; Folate biosynthesis; Biosynthesis of siderophore group nonribosomal peptides
